A KEGG organism pathway
Organism: Asticcacaulis sp. ZE23SCel15 (Prokaryotes > Bacteria > Alphaproteobacteria > Asticcacaulis)
Derived from the reference map by orthology, which does not show that the pathway is active here.

Reaction sequence 1
1) Oxaloacetate + Acetyl-CoA => Citrate. Citrate + CoA <=> Acetyl-CoA + H2O + Oxaloacetate (R00351, EC 2.3.3.1). Catalysed by citrate synthase: Q1W73_03140, gltA (Q1W73_12880).
2) Citrate => Isocitrate. Citrate <=> cis-Aconitate + H2O (R01325, EC 4.2.1.3). Catalysed by aconitate hydratase 2 / 2-methylisocitrate dehydratase: acnB (Q1W73_02845); aconitate hydratase A / 2-methylisocitrate dehydratase: acnA (Q1W73_02850). Then: Isocitrate <=> cis-Aconitate + H2O (R01900, EC 4.2.1.3). Catalysed by aconitate hydratase 2 / 2-methylisocitrate dehydratase: acnB; aconitate hydratase A / 2-methylisocitrate dehydratase: acnA. Alternatively: Citrate <=> Isocitrate (R01324, EC 4.2.1.3). Catalysed by aconitate hydratase 2 / 2-methylisocitrate dehydratase: acnB; aconitate hydratase A / 2-methylisocitrate dehydratase: acnA.
3) Isocitrate => 2-Oxoglutarate. Isocitrate + NADP+ <=> Oxalosuccinate + NADPH + H+ (R01899, EC 1.1.1.42). Catalysed by isocitrate dehydrogenase: Q1W73_01340. Then: Oxalosuccinate <=> 2-Oxoglutarate + CO2 (R00268, EC 1.1.1.42). Catalysed by isocitrate dehydrogenase: Q1W73_01340. Alternatively: Isocitrate + NADP+ <=> 2-Oxoglutarate + CO2 + NADPH + H+ (R00267, EC 1.1.1.42). Catalysed by isocitrate dehydrogenase: Q1W73_01340.

Reaction sequence 2
1) L-Glutamate => N-Acetyl-L-glutamate. Acetyl-CoA + L-Glutamate <=> CoA + N-Acetyl-L-glutamate (R00259, EC 2.3.1.1). Catalysed by glutamate N-acetyltransferase / amino-acid N-acetyltransferase: argJ (Q1W73_00005).
2) N-Acetyl-L-glutamate => N-Acetyl-L-glutamate 5-phosphate. ATP + N-Acetyl-L-glutamate <=> ADP + N-Acetyl-L-glutamate 5-phosphate (R02649, EC 2.7.2.8). Catalysed by acetylglutamate kinase: argB (Q1W73_07100).
3) N-Acetyl-L-glutamate 5-phosphate => N-Acetyl-L-glutamate 5-semialdehyde. N-Acetyl-L-glutamate 5-semialdehyde + Orthophosphate + NADP+ <=> N-Acetyl-L-glutamate 5-phosphate + NADPH + H+ (R03443, EC 1.2.1.38). Catalysed by N-acetyl-gamma-glutamyl-phosphate reductase: argC (Q1W73_14095).
4) N-Acetyl-L-glutamate 5-semialdehyde => N-Acetylornithine. N-Acetylornithine + 2-Oxoglutarate <=> N-Acetyl-L-glutamate 5-semialdehyde + L-Glutamate (R02283, EC 2.6.1.11). Catalysed by acetylornithine/N-succinyldiaminopimelate aminotransferase: Q1W73_07620.
5) N-Acetylornithine => L-Ornithine. N-Acetylornithine + L-Glutamate <=> L-Ornithine + N-Acetyl-L-glutamate (R02282, EC 2.3.1.35). Catalysed by glutamate N-acetyltransferase / amino-acid N-acetyltransferase: argJ.

Reaction sequence 3
1) 3-Methyl-2-oxobutanoic acid + Acetyl-CoA => alpha-Isopropylmalate. alpha-Isopropylmalate + CoA <=> Acetyl-CoA + 3-Methyl-2-oxobutanoic acid + H2O (R01213, EC 2.3.3.13). Catalysed by 2-isopropylmalate synthase: leuA (Q1W73_14910).
2) alpha-Isopropylmalate => (2R,3S)-3-Isopropylmalate. alpha-Isopropylmalate <=> 2-Isopropylmaleate + H2O (R03968, EC 4.2.1.33). Catalysed by 3-isopropylmalate/(R)-2-methylmalate dehydratase large subunit: leuC (Q1W73_03430); 3-isopropylmalate/(R)-2-methylmalate dehydratase small subunit: leuD (Q1W73_03435). Then: (2R,3S)-3-Isopropylmalate <=> 2-Isopropylmaleate + H2O (R04001, EC 4.2.1.33). Catalysed by 3-isopropylmalate/(R)-2-methylmalate dehydratase large subunit: leuC; 3-isopropylmalate/(R)-2-methylmalate dehydratase small subunit: leuD.
3) (2R,3S)-3-Isopropylmalate => 4-Methyl-2-oxopentanoate. (2R,3S)-3-Isopropylmalate + NAD+ <=> (2S)-2-Isopropyl-3-oxosuccinate + NADH + H+ (R04426, EC 1.1.1.85). Catalysed by 3-isopropylmalate dehydrogenase: leuB (Q1W73_03440). Then: 4-Methyl-2-oxopentanoate + CO2 <=> (2S)-2-Isopropyl-3-oxosuccinate (R01652). Non-enzymatic.

Reaction sequence 4
1) Pyruvate => (S)-2-Acetolactate. (S)-2-Acetolactate + CO2 <=> 2 Pyruvate (R00226, EC 2.2.1.6). Catalysed by acetolactate synthase I/II/III large subunit: Q1W73_02260, ilvG (Q1W73_03415).
2) (S)-2-Acetolactate <=> 3-Hydroxy-3-methyl-2-oxobutanoic acid (R05071, EC 1.1.1.86). Catalysed by ketol-acid reductoisomerase: ilvC (Q1W73_03410), ilvC (Q1W73_09580).
3) 3-Hydroxy-3-methyl-2-oxobutanoic acid => (R)-2,3-Dihydroxy-3-methylbutanoate. (R)-2,3-Dihydroxy-3-methylbutanoate + NADP+ <=> 3-Hydroxy-3-methyl-2-oxobutanoic acid + NADPH + H+ (R04440, EC 1.1.1.86). Catalysed by ketol-acid reductoisomerase: ilvC.
* Alternative to steps 2-3: (S)-2-Acetolactate => (R)-2,3-Dihydroxy-3-methylbutanoate. (R)-2,3-Dihydroxy-3-methylbutanoate + NADP+ <=> (S)-2-Acetolactate + NADPH + H+ (R04439, EC 1.1.1.86). Catalysed by ketol-acid reductoisomerase: ilvC.
4) (R)-2,3-Dihydroxy-3-methylbutanoate => 3-Methyl-2-oxobutanoic acid. (R)-2,3-Dihydroxy-3-methylbutanoate <=> 3-Methyl-2-oxobutanoic acid + H2O (R04441, EC 4.2.1.9). Catalysed by dihydroxy-acid dehydratase: ilvD (Q1W73_03395).
5) 3-Methyl-2-oxobutanoic acid <=> L-Valine. L-Valine + 2-Oxoglutarate <=> 3-Methyl-2-oxobutanoic acid + L-Glutamate (R01214, EC 2.6.1.42). Catalysed by branched-chain amino acid aminotransferase: Q1W73_03425.
6) New starting compound: 2-Oxobutanoate => (S)-2-Aceto-2-hydroxybutanoate. Pyruvate + 2-Oxobutanoate <=> (S)-2-Aceto-2-hydroxybutanoate + CO2 (R08648, EC 2.2.1.6). Catalysed by acetolactate synthase I/II/III large subunit: Q1W73_02260, ilvG.
7) (S)-2-Aceto-2-hydroxybutanoate <=> (R)-3-Hydroxy-3-methyl-2-oxopentanoate (R05069, EC 1.1.1.86). Catalysed by ketol-acid reductoisomerase: ilvC.
8) (R)-3-Hydroxy-3-methyl-2-oxopentanoate => (R)-2,3-Dihydroxy-3-methylpentanoate. (R)-2,3-Dihydroxy-3-methylpentanoate + NADP+ <=> (R)-3-Hydroxy-3-methyl-2-oxopentanoate + NADPH + H+ (R05068, EC 1.1.1.86). Catalysed by ketol-acid reductoisomerase: ilvC.
9) (R)-2,3-Dihydroxy-3-methylpentanoate => (S)-3-Methyl-2-oxopentanoic acid. (R)-2,3-Dihydroxy-3-methylpentanoate <=> (S)-3-Methyl-2-oxopentanoic acid + H2O (R05070, EC 4.2.1.9). Catalysed by dihydroxy-acid dehydratase: ilvD.
10) (S)-3-Methyl-2-oxopentanoic acid <=> L-Isoleucine. L-Isoleucine + 2-Oxoglutarate <=> (S)-3-Methyl-2-oxopentanoic acid + L-Glutamate (R02199, EC 2.6.1.42). Catalysed by branched-chain amino acid aminotransferase: Q1W73_03425.

Reaction sequence 5 (genes listed for only part of it)
1) Pyruvate => (R)-2-Methylmalate. Reaction R07399. No gene is listed for this step.
2) (R)-2-Methylmalate => 2-Methylmaleate. (R)-2-Methylmalate <=> 2-Methylmaleate + H2O (R03896, EC 4.2.1.35). Catalysed by 3-isopropylmalate/(R)-2-methylmalate dehydratase large subunit: leuC; 3-isopropylmalate/(R)-2-methylmalate dehydratase small subunit: leuD.
3) 2-Methylmaleate => D-erythro-3-Methylmalate. 2-Methylmaleate + H2O <=> D-erythro-3-Methylmalate (R03898, EC 4.2.1.35). Catalysed by 3-isopropylmalate/(R)-2-methylmalate dehydratase large subunit: leuC; 3-isopropylmalate/(R)-2-methylmalate dehydratase small subunit: leuD.
4) D-erythro-3-Methylmalate => 2-Oxobutanoate. 2-Oxobutanoate + CO2 + NADH + H+ <=> D-erythro-3-Methylmalate + NAD+ (R00994, EC 1.1.1.85). Catalysed by 3-isopropylmalate dehydrogenase: leuB.

Further reactions
* L-Aspartate => 4-Phospho-L-aspartate. ATP + L-Aspartate <=> ADP + 4-Phospho-L-aspartate (R00480, EC 2.7.2.4). Catalysed by aspartate kinase: Q1W73_07730.
* 4-Phospho-L-aspartate => L-Aspartate 4-semialdehyde. L-Aspartate 4-semialdehyde + Orthophosphate + NADP+ <=> 4-Phospho-L-aspartate + NADPH + H+ (R02291, EC 1.2.1.11). Catalysed by aspartate-semialdehyde dehydrogenase: Q1W73_06490.
* Links 2-Oxoglutarate + L-Phenylalanine and L-Glutamate + Phenylpyruvate. L-Phenylalanine + 2-Oxoglutarate <=> Phenylpyruvate + L-Glutamate (R00694, EC 2.6.1.1). Catalysed by aspartate aminotransferase: Q1W73_09610.
* Links 2-Oxoglutarate + L-Tyrosine and L-Glutamate + 3-(4-Hydroxyphenyl)pyruvate. L-Tyrosine + 2-Oxoglutarate <=> 3-(4-Hydroxyphenyl)pyruvate + L-Glutamate (R00734, EC 2.6.1.1). Catalysed by aspartate aminotransferase: Q1W73_09610.
* 2-Oxoglutarate => Succinyl-CoA. 2-Oxoglutarate + CoA + NAD+ <=> Succinyl-CoA + CO2 + NADH + H+ (R08549, EC 1.2.1.105). Catalysed by 2-oxoglutarate dehydrogenase E1 component: Q1W73_04240; dihydrolipoyl dehydrogenase: lpdA (Q1W73_04265), lpdA (Q1W73_13365); 2-oxoglutarate dehydrogenase E2 component (dihydrolipoamide succinyltransferase): odhB (Q1W73_04245).
* 2-Oxoadipate => Glutaryl-CoA. 2-Oxoadipate + CoA + NAD+ <=> Glutaryl-CoA + CO2 + NADH + H+ (R01933, EC 1.2.1.-). Catalysed by dihydrolipoyl dehydrogenase: lpdA; 2-oxoglutarate dehydrogenase E2 component (dihydrolipoamide succinyltransferase): odhB.
* Pyruvate => Acetyl-CoA. Pyruvate + CoA + NAD+ <=> Acetyl-CoA + CO2 + NADH + H+ (R00209, EC 1.2.1.104). Catalysed by pyruvate dehydrogenase E1 component subunit alpha: pdhA (Q1W73_13380); pyruvate dehydrogenase E1 component subunit beta: Q1W73_13375; dihydrolipoyl dehydrogenase: lpdA; pyruvate dehydrogenase E2 component (dihydrolipoyllysine-residue acetyltransferase): Q1W73_13370.
* 3-Methyl-2-oxobutanoic acid => 2-Methylpropanoyl-CoA. 3-Methyl-2-oxobutanoic acid + CoA + NAD+ <=> 2-Methylpropanoyl-CoA + CO2 + NADH + H+ (R01210, EC 1.2.1.25). Catalysed by dihydrolipoyl dehydrogenase: lpdA.
* 2-Oxobutanoate <=> (S)-2-Aminobutanoate. (S)-2-Aminobutanoate + 2-Oxoglutarate <=> 2-Oxobutanoate + L-Glutamate (R10991, EC 2.6.1.42). Catalysed by branched-chain amino acid aminotransferase: Q1W73_03425.
* (S)-3-Methyl-2-oxopentanoic acid => (S)-2-Methylbutanoyl-CoA. (S)-3-Methyl-2-oxopentanoic acid + CoA + NAD+ <=> (S)-2-Methylbutanoyl-CoA + CO2 + NADH + H+ (R03171, EC 1.2.1.25). Catalysed by dihydrolipoyl dehydrogenase: lpdA.
* Oxaloacetate <=> L-Aspartate. L-Aspartate + 2-Oxoglutarate <=> Oxaloacetate + L-Glutamate (R00355, EC 2.6.1.1). Catalysed by aspartate aminotransferase: Q1W73_09610.
* alpha-Isopropylmalate => (2R,3S)-3-Isopropylmalate. (2R,3S)-3-Isopropylmalate <=> alpha-Isopropylmalate (R10170, EC 4.2.1.33). Catalysed by 3-isopropylmalate/(R)-2-methylmalate dehydratase large subunit: leuC; 3-isopropylmalate/(R)-2-methylmalate dehydratase small subunit: leuD.
* (2R,3S)-3-Isopropylmalate => 4-Methyl-2-oxopentanoate. (2R,3S)-3-Isopropylmalate + NAD+ <=> 4-Methyl-2-oxopentanoate + CO2 + NADH + H+ (R10052, EC 1.1.1.85). Catalysed by 3-isopropylmalate dehydrogenase: leuB.
* 4-Methyl-2-oxopentanoate <=> L-Leucine. L-Leucine + 2-Oxoglutarate <=> 4-Methyl-2-oxopentanoate + L-Glutamate (R01090, EC 2.6.1.42). Catalysed by branched-chain amino acid aminotransferase: Q1W73_03425.
* 4-Methyl-2-oxopentanoate => 3-Methylbutanoyl-CoA. 4-Methyl-2-oxopentanoate + CoA + NAD+ <=> 3-Methylbutanoyl-CoA + CO2 + NADH + H+ (R01651, EC 1.2.1.25). Catalysed by dihydrolipoyl dehydrogenase: lpdA.
* 2-(2'-Methylthio)ethylmalic acid <=> 3-(2'-Methylthio)ethylmalic acid (R08620, EC 4.2.1.170). Catalysed by 3-isopropylmalate/(R)-2-methylmalate dehydratase large subunit: leuC.
* Links 2-Oxo-5-methylthiopentanoic acid and Homomethionine. 2-Oxo-5-methylthiopentanoic acid + L-Amino acid <=> Homomethionine + 2-Oxo acid (R08622, EC 2.6.1.-). Catalysed by branched-chain amino acid aminotransferase: Q1W73_03425.
* 2-(3'-Methylthio)propylmalic acid <=> 3-(3'-Methylthio)propylmalic acid (R08624, EC 4.2.1.170). Catalysed by 3-isopropylmalate/(R)-2-methylmalate dehydratase large subunit: leuC.
* Links 2-Oxo-6-methylthiohexanoic acid and Dihomomethionine. 2-Oxo-6-methylthiohexanoic acid + L-Amino acid <=> Dihomomethionine + 2-Oxo acid (R08626, EC 2.6.1.-). Catalysed by branched-chain amino acid aminotransferase: Q1W73_03425.
* 2-(4'-Methylthio)butylmalic acid <=> 3-(4'-Methylthio)butylmalic acid (R08628, EC 4.2.1.170). Catalysed by 3-isopropylmalate/(R)-2-methylmalate dehydratase large subunit: leuC.
* 2-(5'-Methylthio)pentylmalic acid <=> 3-(5'-Methylthio)pentylmalic acid (R08634, EC 4.2.1.170). Catalysed by 3-isopropylmalate/(R)-2-methylmalate dehydratase large subunit: leuC.
* 2-(6'-Methylthio)hexylmalic acid <=> 3-(6'-Methylthio)hexylmalic acid (R08641, EC 4.2.1.170). Catalysed by 3-isopropylmalate/(R)-2-methylmalate dehydratase large subunit: leuC.
* 2-(7'-Methylthio)heptylmalic acid <=> 3-(7'-Methylthio)heptylmalic acid (R08645, EC 4.2.1.170). Catalysed by 3-isopropylmalate/(R)-2-methylmalate dehydratase large subunit: leuC.

This pathway is 2-Oxocarboxylic acid metabolism - Asticcacaulis sp. ZE23SCel15.
KEGG pathway asti01210
Class: Pathway map

2-Oxocarboxylic acids, also called 2-oxo acids and alpha-keto acids, are the most elementary set of metabolites that includes pyruvate (2-oxopropanoate), 2-oxobutanoate, oxaloacetate (2-oxosuccinate) and 2-oxoglutarate. This diagram illustrates the architecture of chain extension and modification reaction modules for 2-oxocarboxylic acids. The chain extension module RM001 is a tricarboxylic pathway where acetyl-CoA derived carbon is used to extend the chain length by one. The chain modification modules RM002 (including RM032) and RM033, together with a reductive amination step (RC00006 or RC00036), generate basic and branched-chain amino acids, respectively. The modification module RM030 is used in the biosynthesis of glucosinolates, a class of plant secondary metabolites, for conversion to oxime followed by addition of thio-glucose moiety. Furthermore, the chain extension from 2-oxoadipate to 2-oxosuberate is followed by coenzyme B biosynthesis in methonogenic archaea.

Modules complete in this genome
* Ornithine biosynthesis, glutamate => ornithine (M00028)
* Citrate cycle, first carbon oxidation, oxaloacetate => 2-oxoglutarate (M00010)
* Citrate cycle, second carbon oxidation, 2-oxoglutarate => oxaloacetate (M00011)
* Leucine biosynthesis, 2-oxoisovalerate => 2-oxoisocaproate (M00432)
* Pyruvate oxidation, pyruvate => acetyl-CoA (M00307)
